4-nitrotoluene degradation I in an organism or community that the file does not name
Subsystem of Cecum.out.p_ctg.gfa.seq.fa.len.circular.fa.009 (ParkinsonLab/ChickenGIT_modeling), a genome-scale metabolic model of an organism or community that the file does not name. It holds 5 reactions and 2 genes.

1. Benzaldehyde:NAD+ oxidoreductase (rxn01032_c0), EC 1.2.1.28
   H2O + NAD + Benzaldehyde <=> 2 H+ + NADH + Benzoate  (cytosol)
   Genes: Cecum_out_p_ctg_gfa_seq_fa_len_circular__186101_184662

2. Gentisate aldehyde:NAD+ oxidoreductase (rxn01918_c0), EC 1.2.1.29
   H2O + NAD + Gentisate aldehyde <=> 2 H+ + NADH + Gentisate  (cytosol)
   Genes: Cecum_out_p_ctg_gfa_seq_fa_len_circular__186101_184662

3. 4-Hydroxyphenylacetaldehyde:NAD+ oxidoreductase (rxn01943_c0), EC 1.2.1.5
   H2O + NAD + 4-Hydroxyphenylacetaldehyde <=> 2 H+ + NADH + 4-Hydroxyphenylacetate  (cytosol)
   Genes: Cecum_out_p_ctg_gfa_seq_fa_len_circular__186107_184677

4. 3,4-Dihydroxyphenylacetaldehyde:NAD+ oxidoreductase (rxn02364_c0), EC 1.2.1.5
   H2O + NAD + Protocatechuatealdehyde <=> 2 H+ + NADH + Homoprotocatechuate  (cytosol)
   Genes: Cecum_out_p_ctg_gfa_seq_fa_len_circular__186107_184677

5. p-cumic aldehyde:NAD+ oxidoreductase (rxn03550_c0), EC 1.2.1.29
   H2O + NAD + Cuminaldehyde <=> 2 H+ + NADH + p-Cumate  (cytosol)
   Genes: Cecum_out_p_ctg_gfa_seq_fa_len_circular__186101_184662

Genes: Cecum_out_p_ctg_gfa_seq_fa_len_circular__186101_184662, Cecum_out_p_ctg_gfa_seq_fa_len_circular__186107_184677